One subsystem of v4.1.2 (Halion1/dFBA-Y.lipo), a genome-scale metabolic model of Yarrowia lipolytica: 32 reactions and 15 genes.

1. acetyl-Coa carboxylase, EC 6.3.4.14, 6.4.1.2
   acetyl-CoA + ATP + bicarbonate -> ADP + H+ + phosphate + malonyl-CoA  (mitochondrion)
   Genes: YALI0C11407g
   Evidence: PMID 14761959
   Note: Reaction included due to bidirectional BLAST with S. cerevisiae gene, added by getModelFromHomology

2. malonyl-CoA-ACP transacylase, EC 2.3.1.39
   ACP1 + malonyl-CoA <-> carboxyacetyl-ACP + CoA  (mitochondrion)
   Genes: (YALI0F30679g and YALI0A19096g and YALI0C19624g and YALI0D14850g) or (YALI0D24629g and YALI0F29975g and YALI0E18590g)
   Evidence: PMID 15387819
   Note: Reaction curated in iYali4.0

3. B-ketoacyl-ACP synthase (acetoacetyl-ACP), EC 2.3.1.41
   acetyl-ACP + carboxyacetyl-ACP + H+ -> CO2 + ACP1 + acetoacetyl-ACP  (mitochondrion)
   Genes: (YALI0F30679g and YALI0D14850g) or (YALI0F30679g and YALI0D24629g)
   Evidence: PMID 8412701
   Note: Reaction included due to orthology and bidirectional BLAST with S. cerevisiae gene, added by getModelFromHomology, manual curated grRules

4. 3-oxoacyl-ACP reductase (3-hydroxybutanoyl-ACP), EC 1.1.1.100
   H+ + NADPH + acetoacetyl-ACP -> NADP(+) + 3-hydroxybutanoyl-ACP  (mitochondrion)
   Genes: YALI0C19965g or YALI0D05929g or YALI0F29975g
   Evidence: PMID 9388293
   Note: Reaction included due to orthology with S. cerevisiae gene, added by getModelFromHomology

5. B-ketoacyl-ACP synthase (3-oxo-hexanoyl-ACP), EC 2.3.1.41
   carboxyacetyl-ACP + H+ + butanoyl-ACP -> CO2 + ACP1 + 3-oxo-hexanoyl-ACP  (mitochondrion)
   Genes: (YALI0F30679g and YALI0D14850g) or (YALI0F30679g and YALI0D24629g)
   Evidence: PMID 8412701
   Note: Reaction included due to orthology and bidirectional BLAST with S. cerevisiae gene, added by getModelFromHomology, manual curated grRules

6. 3-oxoacyl-ACP reductase (3-hydroxyhexanoyl-ACP), EC 1.1.1.100
   H+ + NADPH + 3-oxo-hexanoyl-ACP -> NADP(+) + 3-hydroxyhexanoyl-ACP  (mitochondrion)
   Genes: YALI0C19965g or YALI0D05929g or YALI0F29975g
   Evidence: PMID 9388293
   Note: Reaction included due to orthology with S. cerevisiae gene, added by getModelFromHomology

7. B-ketoacyl-ACP synthase (3-oxo-octanoyl-ACP), EC 2.3.1.41
   carboxyacetyl-ACP + H+ + hexanoyl-ACP -> CO2 + ACP1 + 3-oxo-octanoyl-ACP  (mitochondrion)
   Genes: (YALI0F30679g and YALI0D14850g) or (YALI0F30679g and YALI0D24629g)
   Evidence: PMID 8412701
   Note: Reaction included due to orthology and bidirectional BLAST with S. cerevisiae gene, added by getModelFromHomology, manual curated grRules

8. 3-oxoacyl-ACP reductase (3-hydroxyoctanoyl-ACP), EC 1.1.1.100
   H+ + NADPH + 3-oxo-octanoyl-ACP -> NADP(+) + 3-hydroxyoctanoyl-ACP  (mitochondrion)
   Genes: YALI0C19965g or YALI0D05929g or YALI0F29975g
   Evidence: PMID 9388293
   Note: Reaction included due to orthology with S. cerevisiae gene, added by getModelFromHomology

9. acetyl-CoA carboxylase, reaction, EC 6.3.4.14
   acetyl-CoA + ATP + bicarbonate -> ADP + H+ + malonyl-CoA + phosphate  (cytoplasm)
   Genes: YALI0E30591g and YALI0C11407g
   Note: Reaction included due to orthology and bidirectional BLAST with S. cerevisiae gene, added by getModelFromHomology

10. fatty-acyl-CoA synthase (n-C16:0CoA), EC 2.3.1.86
   acetyl-CoA + 21 H+ + 7 malonyl-CoA + 14 NADPH -> 7 CO2 + 7 CoA + 7 H2O + 14 NADP(+) + palmitoyl-CoA  (cytoplasm)
   Genes: YALI0B15059g and YALI0B19382g
   Evidence: PMID 22345606
   Note: Reaction included due to orthology and bidirectional BLAST with S. cerevisiae gene, added by getModelFromHomology

11. fatty-acyl-CoA synthase (n-C18:0CoA), EC 2.3.1.86
   acetyl-CoA + 24 H+ + 8 malonyl-CoA + 16 NADPH -> 8 CO2 + 8 CoA + 8 H2O + 16 NADP(+) + stearoyl-CoA  (cytoplasm)
   Genes: YALI0B15059g and YALI0B19382g
   Evidence: PMID 22345606
   Note: Reaction included due to orthology and bidirectional BLAST with S. cerevisiae gene, added by getModelFromHomology

12. fatty-acid--CoA ligase (decanoate), EC 6.2.1.3
   ATP + CoA + decanoate <-> AMP + decanoyl-CoA + diphosphate  (peroxisome)
   Genes: YALI0E16016g
   Note: Reaction included due to orthology with S. cerevisiae gene

13. fatty-acid--CoA ligase (dodecanoate), EC 6.2.1.3
   ATP + CoA + laurate <-> AMP + lauroyl-CoA + diphosphate  (peroxisome)
   Genes: YALI0E16016g
   Note: Reaction included due to orthology with S. cerevisiae gene

14. fatty-acid--CoA ligase (hexadecanoate), EC 6.2.1.3
   ATP + CoA + palmitate <-> AMP + palmitoyl-CoA + diphosphate  (peroxisome)
   Genes: YALI0E16016g
   Note: Reaction included due to orthology with S. cerevisiae gene

15. fatty-acid--CoA ligase (octanoate), EC 6.2.1.3
   ATP + CoA + octanoate <-> AMP + octanoyl-CoA + diphosphate  (peroxisome)
   Genes: YALI0E16016g
   Note: Reaction included due to orthology with S. cerevisiae gene

16. fatty-acid--CoA ligase (tetradecanoate), EC 6.2.1.3
   ATP + CoA + myristate <-> AMP + myristoyl-CoA + diphosphate  (peroxisome)
   Genes: YALI0E16016g
   Note: Reaction included due to orthology with S. cerevisiae gene

17. fatty-acid--CoA ligase (dodecanoate), ER membrane, EC 6.2.1.3
   CoA + ATP + laurate <-> lauroyl-CoA + AMP + diphosphate  (endoplasmic reticulum membrane)
   Genes: YALI0D17864g
   Evidence: PMID 22345606
   Note: Reaction included due to orthology and bidirectional BLAST with S. cerevisiae gene, added by getModelFromHomology

18. fatty-acid--CoA ligase (tetradecanoate), ER membrane, EC 6.2.1.3
   CoA + ATP + myristate <-> myristoyl-CoA + AMP + diphosphate  (endoplasmic reticulum membrane)
   Genes: YALI0D17864g
   Evidence: PMID 22345606
   Note: Reaction included due to orthology and bidirectional BLAST with S. cerevisiae gene, added by getModelFromHomology

19. fatty-acid--CoA ligase (hexadecanoate), ER membrane, EC 6.2.1.3
   CoA + ATP + palmitate <-> palmitoyl-CoA + AMP + diphosphate  (endoplasmic reticulum membrane)
   Genes: YALI0D17864g
   Evidence: PMID 22345606
   Note: Reaction included due to orthology and bidirectional BLAST with S. cerevisiae gene, added by getModelFromHomology

20. fatty-acid--CoA ligase (hexadecenoate), ER membrane, EC 6.2.1.3
   CoA + ATP + palmitoleate <-> palmitoleoyl-CoA + AMP + diphosphate  (endoplasmic reticulum membrane)
   Genes: YALI0D17864g
   Evidence: PMID 22345606
   Note: Reaction included due to orthology and bidirectional BLAST with S. cerevisiae gene, added by getModelFromHomology

21. fatty-acid--CoA ligase (octadecanoate), ER membrane, EC 6.2.1.3
   CoA + ATP + stearate <-> stearoyl-CoA + AMP + diphosphate  (endoplasmic reticulum membrane)
   Genes: YALI0D17864g
   Evidence: PMID 22345606
   Note: Reaction included due to orthology and bidirectional BLAST with S. cerevisiae gene, added by getModelFromHomology

22. fatty-acid--CoA ligase (octadecenoate), ER membrane, EC 6.2.1.3
   CoA + ATP + oleate <-> oleoyl-CoA + AMP + diphosphate  (endoplasmic reticulum membrane)
   Genes: YALI0D17864g
   Evidence: PMID 22345606
   Note: Reaction included due to orthology and bidirectional BLAST with S. cerevisiae gene, added by getModelFromHomology

23. fatty-acid--CoA ligase (dodecanoate), lipid particle, EC 6.2.1.3
   CoA + ATP + laurate <-> diphosphate + AMP + lauroyl-CoA  (lipid particle)
   Genes: YALI0D17864g
   Evidence: PMID 22345606
   Note: Reaction included due to orthology and bidirectional BLAST with S. cerevisiae gene, added by getModelFromHomology

24. fatty-acid--CoA ligase (tetradecanoate), lipid particle, EC 6.2.1.3
   CoA + ATP + myristate <-> diphosphate + AMP + myristoyl-CoA  (lipid particle)
   Genes: YALI0D17864g
   Evidence: PMID 22345606
   Note: Reaction included due to orthology and bidirectional BLAST with S. cerevisiae gene, added by getModelFromHomology

25. fatty-acid--CoA ligase (hexadecanoate), lipid particle, EC 6.2.1.3
   CoA + ATP + palmitate <-> diphosphate + AMP + palmitoyl-CoA  (lipid particle)
   Genes: YALI0D17864g
   Evidence: PMID 22345606
   Note: Reaction included due to orthology and bidirectional BLAST with S. cerevisiae gene, added by getModelFromHomology

26. fatty-acid--CoA ligase (hexadecenoate), lipid particle, EC 6.2.1.3
   CoA + ATP + palmitoleate <-> diphosphate + AMP + palmitoleoyl-CoA  (lipid particle)
   Genes: YALI0D17864g
   Evidence: PMID 22345606
   Note: Reaction included due to orthology and bidirectional BLAST with S. cerevisiae gene, added by getModelFromHomology

27. fatty-acid--CoA ligase (octadecanoate), lipid particle, EC 6.2.1.3
   CoA + ATP + stearate <-> diphosphate + AMP + stearoyl-CoA  (lipid particle)
   Genes: YALI0D17864g
   Evidence: PMID 22345606
   Note: Reaction included due to orthology and bidirectional BLAST with S. cerevisiae gene, added by getModelFromHomology

28. fatty-acid--CoA ligase (octadecenoate), lipid particle, EC 6.2.1.3
   CoA + ATP + oleate <-> diphosphate + AMP + oleoyl-CoA  (lipid particle)
   Genes: YALI0D17864g
   Evidence: PMID 22345606
   Note: Reaction included due to orthology and bidirectional BLAST with S. cerevisiae gene, added by getModelFromHomology

29. fatty-acid--CoA ligase (arachidate), cell envelope, EC 6.2.1.3
   ATP + CoA + arachidate <-> AMP + diphosphate + icosanoyl-CoA  (cell envelope)
   Genes: YALI0D17864g
   Evidence: PMID 22345606
   Note: Reaction included due to orthology and bidirectional BLAST with S. cerevisiae gene, added by getModelFromHomology

30. fatty-acid--CoA ligase (behenate), cell envelope, EC 6.2.1.3
   ATP + CoA + behenate <-> AMP + diphosphate + docosanoyl-CoA  (cell envelope)
   Genes: YALI0D17864g
   Evidence: PMID 22345606
   Note: Reaction included due to orthology and bidirectional BLAST with S. cerevisiae gene, added by getModelFromHomology

31. fatty-acid--CoA ligase (lignoceric acid), cell envelope, EC 6.2.1.3
   ATP + CoA + lignoceric acid <-> AMP + diphosphate + tetracosanoyl-CoA  (cell envelope)
   Genes: YALI0D17864g
   Evidence: PMID 22345606
   Note: Reaction included due to orthology and bidirectional BLAST with S. cerevisiae gene, added by getModelFromHomology

32. fatty-acid--CoA ligase (cerotic acid), cell envelope, EC 6.2.1.3
   ATP + CoA + cerotic acid <-> AMP + diphosphate + hexacosanoyl-CoA  (cell envelope)
   Genes: YALI0D17864g
   Evidence: PMID 22345606
   Note: Reaction included due to orthology and bidirectional BLAST with S. cerevisiae gene, added by getModelFromHomology

Subsystem: Fatty acid biosynthesis